Cardiolipin Biosynthesis CL(i-14:0/i-15:0/i-16:0/23:0) (PW538925)

Organism: Mus musculus
Category: Metabolic
Propagated by homology from PW450303

Description
Cardiolipin (CL) is an important component of the inner mitochondrial membrane where it constitutes about 20% of the total lipid composition. It is essential for the optimal function of numerous enzymes that are involved in mitochondrial energy metabolism (Wikipedia). Cardiolipin biosynthesis occurs mainly in the mitochondria, but there also exists an alternative synthesis route for CDP-diacylglycerol that takes place in the endoplasmic reticulum. This second route may supplement this pathway. All membrane-localized enzymes are coloured dark green in the image. First, dihydroxyacetone phosphate (or glycerone phosphate) from glycolysis is used by the cytosolic enzyme glycerol-3-phosphate dehydrogenase [NAD(+)] to synthesize sn-glycerol 3-phosphate. Second, the mitochondrial outer membrane enzyme glycerol-3-phosphate acyltransferase esterifies an acyl-group to the sn-1 position of sn-glycerol 3-phosphate to form 1-acyl-sn-glycerol 3-phosphate (lysophosphatidic acid or LPA). Third, the enzyme 1-acyl-sn-glycerol-3-phosphate acyltransferase converts LPA into phosphatidic acid (PA or 1,2-diacyl-sn-glycerol 3-phosphate) by esterifying an acyl-group to the sn-2 position of the glycerol backbone. PA is then transferred to the inner mitochondrial membrane to continue cardiolipin synthesis. Fourth, magnesium-dependent phosphatidate cytidylyltransferase catalyzes the conversion of PA into CDP-diacylglycerol. Fifth, CDP-diacylglycerol--glycerol-3-phosphate 3-phosphatidyltransferase synthesizes phosphatidylglycerophosphate (PGP). Sixth, phosphatidylglycerophosphatase and protein-tyrosine phosphatase dephosphorylates PGP to form phosphatidylglycerol (PG). Last, cardiolipin synthase catalyzes the synthesis of cardiolipin by transferring a phosphatidyl group from a second CDP-diacylglycerol to PG. It requires a divalent metal cation cofactor.

Reactions among these elements
1. Dihydroxyacetone phosphate + NADH => Glycerol 3-phosphate + NAD; catalyst: Glycerol-3-phosphate dehydrogenase [NAD(+)], cytoplasmic (Gpd1)
2. Isotetradecanoyl-CoA + Glycerol 3-phosphate => Coenzyme A + LysoPA(i-14:0/0:0); catalyst: Glycerol-3-phosphate acyltransferase
3. LysoPA(i-14:0/0:0) + Isopentadecanoyl-CoA => PA(i-14:0/i-15:0) + Coenzyme A; catalyst: 1-Acyl-sn-glycerol-3-phosphate acyltransferase epsilon
4. Cytidine triphosphate + PA(i-14:0/i-15:0) => Pyrophosphate + CDP-DG(i-14:0/i-15:0); catalyst: Phosphatidate cytidylyltransferase 2
5. CDP-DG(i-14:0/i-15:0) + Glycerol 3-phosphate => PGP(i-14:0/i-15:0) + Cytidine monophosphate; catalyst: CDP-diacylglycerol--glycerol-3-phosphate 3-phosphatidyltransferase, mitochondrial

Proteins
Glycerol-3-phosphate dehydrogenase [NAD(+)], cytoplasmic (Gpd1, P13707); Glycerol-3-phosphate dehydrogenase [NAD(+)], cytoplasmic (Gpd1, Q5DTS5); 1-Acyl-sn-glycerol-3-phosphate acyltransferase epsilon (Agpat5, Q9D1E8); 1-acyl-sn-glycerol-3-phosphate acyltransferase epsilon (Agpat5, Q8CGN6); Phosphatidate cytidylyltransferase 2 (Cds2, Q99L43); Phosphatidate cytidylyltransferase 2 (Cds2, Q6NSU1); CDP-diacylglycerol--glycerol-3-phosphate 3-phosphatidyltransferase, mitochondrial (Pgs1, Q8BHF7); CDP-diacylglycerol--glycerol-3-phosphate 3-phosphatidyltransferase, mitochondrial (Pgs1, Q8R4R7); Phosphatidylglycerophosphatase and protein-tyrosine phosphatase 1 (Ptpmt1, Q66GT5); Phosphatidylglycerophosphatase and protein-tyrosine phosphatase 1 (Ptpmt1, Q9D622); Glycerol-3-phosphate acyltransferase; Cardiolipin synthase

Genes in the diagram
Gpam, Crls1

Metabolites
CDP-DG(i-14:0/i-15:0); Coenzyme A; Cytidine monophosphate; Cytidine triphosphate; Dihydroxyacetone phosphate; Glycerol 3-phosphate; Hydrogen Ion; Isopentadecanoyl-CoA; Isotetradecanoyl-CoA; LysoPA(i-14:0/0:0); NAD; NADH; PA(i-14:0/i-15:0); PG(16:0/16:0); PGP(i-14:0/i-15:0); Phosphate; Pyrophosphate; Water